Organism: Homo sapiens
Category: Metabolite Pathway / Metabolic

## Description
A triglyceride (TG, triacylglycerol, TAG, or triacylglyceride) is an ester derived from glycerol and three fatty acids. Triglycerides are the main constituents of body fat in humans and other animals, as well as vegetable fat. They are also present in the blood to enable the bidirectional transference of adipose fat and blood glucose from the liver, and are a major component of human skin oils. (Wikipedia) De novo biosynthesis of triglycerides is also known as the phosphatidic acid pathway, and it is mainly associated with the liver and adipose tissue. All membrane-localized enzymes are coloured dark green in the image. First, dihydroxyacetone phosphate (or glycerone phosphate) from glycolysis is used by the cytosolic enzyme glycerol-3-phosphate dehydrogenase [NAD(+)] to synthesize sn-glycerol 3-phosphate. Second, the mitochondrial outer membrane enzyme glycerol-3-phosphate acyltransferase esterifies an acyl-group to the sn-1 position of sn-glycerol 3-phosphate to form 1-acyl-sn-glycerol 3-phosphate (lysophosphatidic acid or LPA). The next three steps are localized to the endoplasmic reticulum membrane. The enzyme 1-acyl-sn-glycerol-3-phosphate acyltransferase converts LPA into phosphatidic acid (1,2-diacyl-sn-glycerol 3-phosphate) by esterifying an acyl-group to the sn-2 position of the glycerol backbone. Next, magnesium-dependent phosphatidate phosphatase catalyzes the conversion of phosphatidic acid into diacylglycerol. Last, the enzyme diacylglycerol O-acyltransferase synthesizes triacylglycerol from diacylglycerol and a fatty acyl-CoA.

## Reactions and transport
1. NADH + Dihydroxyacetone phosphate + Hydrogen Ion => NAD + Glycerol 3-phosphate; enzyme: Glycerol-3-phosphate dehydrogenase [NAD(+)], cytoplasmic (GPD1)
2. Linoleoyl-CoA + Glycerol 3-phosphate => Coenzyme A + LPA(18:2(9Z,12Z)/0:0); enzyme: Glycerol-3-phosphate acyltransferase 1, mitochondrial (GPAM)
3. Stearoyl-CoA + LPA(18:2(9Z,12Z)/0:0) => Coenzyme A + PA(18:2(9Z,12Z)/18:0); enzyme: 1-acyl-sn-glycerol-3-phosphate acyltransferase alpha (AGPAT1)
4. Water + PA(18:2(9Z,12Z)/18:0) => DG(18:2(9Z,12Z)/18:0/0:0) + Phosphate; enzyme: Phosphatidate phosphatase LPIN1 (LPIN1)
5. DG(18:2(9Z,12Z)/18:0/0:0) + Eicosadienoyl-CoA => Coenzyme A + TG(18:2(9Z,12Z)/18:0/20:2(11Z,14Z)); enzyme: Diacylglycerol O-acyltransferase 1 (DGAT1)

## Linked pathways
Glycolysis via Dihydroxyacetone phosphate

## Proteins
Glycerol-3-phosphate acyltransferase 1, mitochondrial (GPAM, Q9HCL2); Glycerol-3-phosphate dehydrogenase [NAD(+)], cytoplasmic (GPD1, P21695); 1-acyl-sn-glycerol-3-phosphate acyltransferase alpha (AGPAT1, Q99943); Diacylglycerol O-acyltransferase 1 (DGAT1, O75907); Phosphatidate phosphatase LPIN1 (LPIN1, Q14693)

## Metabolites
Coenzyme A; DG(18:2(9Z,12Z)/18:0/0:0); Dihydroxyacetone phosphate; Eicosadienoyl-CoA; Glycerol 3-phosphate; Hydrogen Ion; LPA(18:2(9Z,12Z)/0:0); Linoleoyl-CoA; NAD; NADH; PA(18:2(9Z,12Z)/18:0); Phosphate; Stearoyl-CoA; TG(18:2(9Z,12Z)/18:0/20:2(11Z,14Z)); Water

## References
PMID 18238778, PMID 21873652, PMID 16214399, PMID 8944226, PMID 24549054, PMID 7772607, PMID 14702039, PMID 17974005

Pathway: De Novo Triacylglycerol Biosynthesis TG(18:2(9Z,12Z)/18:0/20:2(11Z,14Z)) (SMP0033231, PW034133)